Inositol phosphate metabolism in Campylobacter jejuni subsp jejuni CG8421
Subsystem of AGORA2 Campylobacter jejuni subsp jejuni CG8421, a genome-scale metabolic model of Campylobacter jejuni subsp jejuni CG8421, version 2.01. It holds 5 reactions and 6 genes.

reaction | equation | compartment | EC | gene rule | PMID
1-Phosphatidyl-1D-Myo-Inositol-3, 4-Bisphosphate 4-Phosphohydrolase | Water + 1-phosphatidyl-1D-myo-inositol 3,4-bisphosphate(5-) => 1-phosphatidyl-1D-myo-inositol 3-phosphate(3-) + hydrogenphosphate | cytosol | 3.1.3.66 | CJ8421_RS08405 | -
Inositol-1, 4, 5-Trisphosphate 3-Kinase | ATP + 1D-myo-inositol 1,4,5-trisphosphate(6-) => ADP + proton + 1D-myo-inositol 1,3,4,5-tetrakisphosphate(8-) | cytosol | - | WP_002860774.1 or CJ8421_RS03965 | -
Inositol-3, 4-Bisphosphate 4-Phosphatase | Water + 1D-myo-Inositol 3,4-bisphosphate => 1D-myo-inositol 3-phosphate(2-) + hydrogenphosphate | cytosol | 3.1.3.66 | CJ8421_RS08405 | -
myo-Inositol-hexakisphosphate 6-phosphohydrolase | Water + myo-inositol hexakisphosphate(12-) <=> myo-inositol 1,3,4,5,6-pentakisphosphate(10-) + hydrogenphosphate | cytosol | - | CJ8421_RS03590 or CJ8421_RS01370 | -
ATP:1-phosphatidyl-1D-myo-inositol-4-phosphate 5-phosphotransferase | ATP + 1-phosphatidyl-1D-myo-inositol 4-phosphate(3-) <=> ADP + proton + phosphatidylinositol 4,5-bisphosphate | cytosol | - | WP_002858728.1 | -

Genes: CJ8421_RS08405, WP_002860774.1, CJ8421_RS03965, CJ8421_RS03590, CJ8421_RS01370, WP_002858728.1